Glycine, serine and threonine metabolism - Rhodovulum sp. HP10
KEGG pathway rhov00260
Organism: Rhodovulum sp. HP10 (Prokaryotes > Bacteria > Alphaproteobacteria > Rhodovulum)
The steps and any description are KEGG's general ones. This genome's genes are matched to them by orthology.
Class: Metabolism > Amino acid metabolism

[Ectoine biosynthesis, aspartate => ectoine (module M00033, complete in this genome)]
(1) L-Aspartate => 4-Phospho-L-aspartate. ATP + L-Aspartate <=> ADP + 4-Phospho-L-aspartate (R00480, EC 2.7.2.4). Catalysed by aspartate kinase: ACK8CO_01110, ACK8CO_15960.
(2) 4-Phospho-L-aspartate => L-Aspartate 4-semialdehyde. L-Aspartate 4-semialdehyde + Orthophosphate + NADP+ <=> 4-Phospho-L-aspartate + NADPH + H+ (R02291, EC 1.2.1.11). Catalysed by aspartate-semialdehyde dehydrogenase: ACK8CO_08860.
(3) L-Aspartate 4-semialdehyde => L-2,4-Diaminobutanoate. L-Glutamate + L-Aspartate 4-semialdehyde <=> 2-Oxoglutarate + L-2,4-Diaminobutanoate (R06977, EC 2.6.1.76). Catalysed by diaminobutyrate-2-oxoglutarate transaminase: ectB (ACK8CO_15970); L-2,4-diaminobutyrate transaminase: ACK8CO_00180.
(4) L-2,4-Diaminobutanoate => N(gamma)-Acetyldiaminobutyrate. L-2,4-Diaminobutanoate + Acetyl-CoA <=> N(gamma)-Acetyldiaminobutyrate + CoA (R06978, EC 2.3.1.178). Catalysed by L-2,4-diaminobutyric acid acetyltransferase: ectA (ACK8CO_15975).
(5) N(gamma)-Acetyldiaminobutyrate => Ectoine. N(gamma)-Acetyldiaminobutyrate <=> H2O + Ectoine (R06979, EC 4.2.1.108). Catalysed by L-ectoine synthase: ACK8CO_15965.

[Serine biosynthesis, glycerate-3P => serine (module M00020, complete in this genome)]
(1) 3-Phospho-D-glycerate <=> 3-Phosphonooxypyruvate. 3-Phospho-D-glycerate + NAD+ <=> 3-Phosphonooxypyruvate + NADH + H+ (R01513, EC 1.1.1.95). Catalysed by D-3-phosphoglycerate dehydrogenase / 2-oxoglutarate reductase: serA (ACK8CO_08285), ACK8CO_13065.
(2) 3-Phosphonooxypyruvate <=> O-Phospho-L-serine. O-Phospho-L-serine + 2-Oxoglutarate <=> 3-Phosphonooxypyruvate + L-Glutamate (R04173, EC 2.6.1.52). Catalysed by phosphoserine aminotransferase: ACK8CO_08290.
(3) O-Phospho-L-serine => L-Serine. O-Phospho-L-serine + H2O <=> L-Serine + Orthophosphate (R00582, EC 3.1.3.3). Catalysed by phosphoserine phosphatase: serB (ACK8CO_10300).

[Glycine cleavage system (module M00621, complete in this genome)]
(1) Glycine + Lipoylprotein <=> [Protein]-S8-aminomethyldihydrolipoyllysine + CO2 (R03425, EC 1.4.4.2). Catalysed by glycine cleavage system P protein (glycine dehydrogenase): gcvP (ACK8CO_15590).
(2) [Protein]-S8-aminomethyldihydrolipoyllysine + Tetrahydrofolate <=> Dihydrolipoylprotein + 5,10-Methylenetetrahydrofolate + Ammonia (R04125, EC 2.1.2.10). Catalysed by glycine cleavage system T protein (aminomethyltransferase): gcvT (ACK8CO_15580).
(3) Dihydrolipoylprotein => Lipoylprotein. Dihydrolipoylprotein + NAD+ <=> Lipoylprotein + NADH + H+ (R03815, EC 1.8.1.4). Catalysed by dihydrolipoyl dehydrogenase: lpdA (ACK8CO_13980), lpdA (ACK8CO_18610).
(4) From the substrate of step 2: Glycine + Tetrahydrofolate => Ammonia + 5,10-Methylenetetrahydrofolate. Glycine + Tetrahydrofolate + NAD+ <=> 5,10-Methylenetetrahydrofolate + Ammonia + CO2 + NADH + H+ (R01221, EC 1.4.1.27). Catalysed by glycine cleavage system P protein (glycine dehydrogenase): gcvP; dihydrolipoyl dehydrogenase: lpdA; glycine cleavage system T protein (aminomethyltransferase): gcvT; glycine cleavage system H protein: gcvH (ACK8CO_15585).

[Threonine biosynthesis, aspartate => homoserine => threonine (module M00018, partly present)]
(1) L-Aspartate => 4-Phospho-L-aspartate. Reaction R00480 (ACK8CO_01110, ACK8CO_15960), as in step 1 of module M00033.
(2) 4-Phospho-L-aspartate => L-Aspartate 4-semialdehyde. Reaction R02291 (ACK8CO_08860), as in step 2 of module M00033.
(3) L-Aspartate 4-semialdehyde <=> L-Homoserine. L-Homoserine + NAD+ <=> L-Aspartate 4-semialdehyde + NADH + H+ (R01773, EC 1.1.1.3). Catalysed by homoserine dehydrogenase: ACK8CO_14905. Alternatively: L-Homoserine + NADP+ <=> L-Aspartate 4-semialdehyde + NADPH + H+ (R01775, EC 1.1.1.3). Catalysed by homoserine dehydrogenase: ACK8CO_14905.
(4) L-Homoserine => O-Phospho-L-homoserine. Reaction R01771. No gene is listed for this step.
(5) O-Phospho-L-homoserine => L-Threonine. O-Phospho-L-homoserine + H2O <=> L-Threonine + Orthophosphate (R01466, EC 4.2.3.1). Catalysed by threonine synthase: thrC (ACK8CO_01170).

[Betaine degradation, bacteria, betaine => pyruvate (module M00975, partly present)]
(1) Betaine => N,N-Dimethylglycine. Reaction R13016. No gene is listed for this step.
(2) N,N-Dimethylglycine => Sarcosine. N,N-Dimethylglycine + Tetrahydrofolate + Electron-transferring flavoprotein <=> Sarcosine + 5,10-Methylenetetrahydrofolate + Reduced electron-transferring flavoprotein (R01565, EC 1.5.8.4). Catalysed by dimethylglycine dehydrogenase: ACK8CO_04860.
(3) Sarcosine => Glycine. Sarcosine + H2O + Oxygen <=> Glycine + Formaldehyde + Hydrogen peroxide (R00610, EC 1.5.3.1). Catalysed by sarcosine oxidase, subunit alpha: ACK8CO_18555; sarcosine oxidase, subunit beta: ACK8CO_18540; sarcosine oxidase, subunit delta: ACK8CO_18550; sarcosine oxidase, subunit gamma: ACK8CO_18560. Alternatively: Sarcosine + Tetrahydrofolate + Oxygen <=> Glycine + 5,10-Methylenetetrahydrofolate + Hydrogen peroxide (R12967, EC 1.5.3.24). Catalysed by sarcosine oxidase, subunit alpha: ACK8CO_18555; sarcosine oxidase, subunit beta: ACK8CO_18540; sarcosine oxidase, subunit delta: ACK8CO_18550; sarcosine oxidase, subunit gamma: ACK8CO_18560.
(4) Glycine <=> L-Serine. 5,10-Methylenetetrahydrofolate + Glycine + H2O <=> Tetrahydrofolate + L-Serine (R00945, EC 2.1.2.1). Catalysed by glycine hydroxymethyltransferase: glyA (ACK8CO_16025).
(5) L-Serine => Pyruvate. L-Serine <=> Pyruvate + Ammonia (R00220, EC 4.3.1.17, 4.3.1.19). Catalysed by L-serine dehydratase: ACK8CO_14435; threonine dehydratase: ACK8CO_00980, ilvA (ACK8CO_09310), ACK8CO_15140.

[Ectoine degradation, ectoine => aspartate (module M00919, partly present)]
(1) Ectoine => N(alpha)-Acetyl-L-2,4-diaminobutyrate. Ectoine + H2O <=> N(alpha)-Acetyl-L-2,4-diaminobutyrate (R09800, EC 3.5.4.44). Catalysed by ectoine hydrolase: ACK8CO_00175.
(2) N(alpha)-Acetyl-L-2,4-diaminobutyrate => L-2,4-Diaminobutanoate. Reaction R09801. No gene is listed for this step.
(3) L-2,4-Diaminobutanoate => L-Aspartate 4-semialdehyde. Reaction R06977 (ectB, ACK8CO_00180), as in step 3 of module M00033.
(4) L-Aspartate 4-semialdehyde => L-Aspartate. L-Aspartate 4-semialdehyde + NAD+ + H2O <=> L-Aspartate + NADH + H+ (R09805, EC 1.2.1.-). Catalysed by aspartate-semialdehyde dehydrogenase: ACK8CO_10010.

[Further reactions]
5-Hydroxyectoine <=> (2S,3S)-2-Acetamido-3-hydroxy-4-aminobutyrate. 5-Hydroxyectoine + H2O <=> (2S,3S)-2-Acetamido-3-hydroxy-4-aminobutyrate (R13638, EC 3.5.4.44). Catalysed by ectoine hydrolase: ACK8CO_00175.
L-Threonine <=> Glycine. L-Threonine <=> Glycine + Acetaldehyde (R00751, EC 4.1.2.48). Catalysed by threonine aldolase: ACK8CO_06765.
Creatine => Sarcosine. Creatine + H2O <=> Sarcosine + Urea (R01566, EC 3.5.3.3). Catalysed by creatinase: ACK8CO_14695.
Glycine => 5-Aminolevulinate. Succinyl-CoA + Glycine <=> 5-Aminolevulinate + CoA + CO2 (R00830, EC 2.3.1.37). Catalysed by 5-aminolevulinate synthase: hemA (ACK8CO_04155).
Glycine <=> L-Allothreonine. L-Allothreonine <=> Glycine + Acetaldehyde (R06171, EC 4.1.2.48). Catalysed by threonine aldolase: ACK8CO_06765.
L-Threonine => 2-Oxobutanoate. L-Threonine <=> 2-Oxobutanoate + Ammonia (R00996, EC 4.3.1.19). Catalysed by threonine dehydratase: ACK8CO_00980, ilvA, ACK8CO_15140.
L-Serine => Phosphatidylserine. CDP-diacylglycerol + L-Serine <=> CMP + Phosphatidylserine (R01800, EC 2.7.8.8). Catalysed by CDP-diacylglycerol---serine O-phosphatidyltransferase: ACK8CO_05255.
L-Serine => L-Tryptophan. L-Serine + Indoleglycerol phosphate <=> L-Tryptophan + D-Glyceraldehyde 3-phosphate + H2O (R02722, EC 4.2.1.20). Catalysed by tryptophan synthase alpha chain: trpA (ACK8CO_16890); tryptophan synthase beta chain: trpB (ACK8CO_15270).
D-Glycerate <=> Hydroxypyruvate. D-Glycerate + NAD+ <=> Hydroxypyruvate + NADH + H+ (R01388, EC 1.1.1.81). Catalysed by glyoxylate/hydroxypyruvate reductase: ACK8CO_05815.
D-Glycerate <=> Hydroxypyruvate. D-Glycerate + NADP+ <=> Hydroxypyruvate + NADPH + H+ (R01392, EC 1.1.1.79, 1.1.1.81). Catalysed by glyoxylate/hydroxypyruvate reductase: ACK8CO_05815.
D-Glycerate => 2-Phospho-D-glycerate. D-Glycerate + ATP <=> 2-Phospho-D-glycerate + ADP (R08572, EC 2.7.1.165). Catalysed by glycerate 2-kinase: ACK8CO_13345.
2-Phospho-D-glycerate <=> 3-Phospho-D-glycerate (R01518, EC 5.4.2.12). Catalysed by 2,3-bisphosphoglycerate-independent phosphoglycerate mutase: gpmI (ACK8CO_10410).

[Modules complete in this genome]
Serine biosynthesis, glycerate-3P => serine (M00020)
Ectoine biosynthesis, aspartate => ectoine (M00033)
Glycine cleavage system (M00621)
